One subsystem of output_orthofinder_from_UTI89 (PaulineGHG/aucomana), a genome-scale metabolic model of an organism or community that the file does not name: 30 reactions and 10 genes.

1. putative enzyme
   (S)-3-hydroxybutanoyl-CoA + NAD+ <=> acetoacetyl-CoA + NADH + H+  (cytosol)
   Genes: (SF2419) or (SF3922)

2. acetyl-CoA acetyltransferase
   2 acetyl-CoA <=> coenzyme A + acetoacetyl-CoA  (cytosol)
   Genes: (SF2854) or (SF3921) or (SF2420)

3. putative crotonase
   (2E)-hexenoyl-CoA + H2O => (S)-3-hydroxyhexanoyl-CoA  (cytosol)
   Genes: SF3922

4. putative enzyme
   (S)-3-hydroxyhexanoyl-CoA + NAD+ <=> 3-oxohexanoyl-CoA + NADH + H+  (cytosol)
   Genes: (SF2419) or (SF3922)

5. acetyl-CoA acetyltransferase
   butanoyl-CoA + acetyl-CoA <=> 3-oxohexanoyl-CoA + coenzyme A  (cytosol)
   Genes: (SF2854) or (SF3921) or (SF2420)

6. putative crotonase
   (2E)-dec-2-enoyl-CoA + H2O => (S)-3-hydroxydecanoyl-CoA  (cytosol)
   Genes: SF3922

7. putative enzyme
   (S)-3-hydroxydecanoyl-CoA + NAD+ => 3-oxodecanoyl-CoA + NADH + H+  (cytosol)
   Genes: (SF2419) or (SF3922)

8. acetyl-CoA acetyltransferase
   3-oxodecanoyl-CoA + coenzyme A => octanoyl-CoA + acetyl-CoA  (cytosol)
   Genes: (SF3921) or (SF2420)

9. putative crotonase
   (2E)-oct-2-enoyl-CoA + H2O => (S)-3-hydroxyoctanoyl-CoA  (cytosol)
   Genes: SF3922

10. putative enzyme
   (S)-3-hydroxyoctanoyl-CoA + NAD+ => 3-oxooctanoyl-CoA + NADH + H+  (cytosol)
   Genes: (SF2419) or (SF3922)

11. hexanoyl-CoA C-acyltransferase
   coenzyme A + 3-oxooctanoyl-CoA => hexanoyl-CoA + acetyl-CoA  (cytosol)
   Genes: (SF3921) or (SF2420)

12. long chain fatty acid CoA-ligase
   oleate + coenzyme A + ATP => oleoyl-CoA + AMP + diphosphate  (cytosol)
   Genes: (SF1423) or (SF2646)

13. putative acyl-CoA dehydrogenase
   oleoyl-CoA + an oxidized electron-transfer flavoprotein + H+ => (2E,9Z)-octadecenoyl-CoA + a reduced electron-transfer flavoprotein  (cytosol)
   Genes: (SF0271) or (SF4340)

14. putative crotonase
   (2E,9Z)-octadecenoyl-CoA + H2O => (S)-3-hydroxy-(9Z)-octadecenoyl-CoA  (cytosol)
   Genes: SF3922

15. putative enzyme
   NAD+ + (S)-3-hydroxy-(9Z)-octadecenoyl-CoA => NADH + H+ + 3-oxo-(9Z)-octadecenoyl-CoA  (cytosol)
   Genes: (SF2419) or (SF3922)

16. acetyl-CoA acetyltransferase
   3-oxo-(9Z)-octadecenoyl-CoA + coenzyme A => (7Z)-hexadecenoyl-CoA + acetyl-CoA  (cytosol)
   Genes: (SF3921) or (SF2420)

17. putative acyl-CoA dehydrogenase
   (7Z)-hexadecenoyl-CoA + an oxidized electron-transfer flavoprotein + H+ => (2E,7Z)-hexadecenoyl-CoA + a reduced electron-transfer flavoprotein  (cytosol)
   Genes: (SF0271) or (SF4340)

18. putative crotonase
   (2E,7Z)-hexadecenoyl-CoA + H2O => (S)-3-hydroxy-(7Z)-hexadecenoyl-CoA  (cytosol)
   Genes: SF3922

19. putative enzyme
   (S)-3-hydroxy-(7Z)-hexadecenoyl-CoA + NAD+ => 3-oxo-(7Z)-hexadecenoyl-CoA + NADH + H+  (cytosol)
   Genes: (SF2419) or (SF3922)

20. acetyl-CoA acetyltransferase
   3-oxo-(7Z)-hexadecenoyl-CoA + coenzyme A => (5Z)-tetradecenoyl-CoA + acetyl-CoA  (cytosol)
   Genes: (SF3921) or (SF2420)

21. putative acyl-CoA dehydrogenase
   (5Z)-tetradecenoyl-CoA + an oxidized electron-transfer flavoprotein + H+ => (2E,5Z)-tetradecenoyl-CoA + a reduced electron-transfer flavoprotein  (cytosol)
   Genes: (SF0271) or (SF4340)

22. multifunctional protein; 3-hydroxyacyl-CoA dehydrogenase
   (2E,5Z)-tetradecenoyl-CoA <=> (3E,5Z)-tetradeca-3,5-dienoyl-CoA  (cytosol)
   Genes: SF3922

23. Acyl-CoA thioesterase II
   (3E,5Z)-tetradeca-3,5-dienoyl-CoA + H2O => H+ + (3E,5Z)-tetradecadienoate + coenzyme A  (cytosol)
   Genes: SF0397

24. putative crotonase
   (2E,5Z)-tetradecenoyl-CoA + H2O => (S)-3-hydroxy-(5Z)-tetradecenoyl-CoA  (cytosol)
   Genes: SF3922

25. putative enzyme
   (S)-3-hydroxy-(5Z)-tetradecenoyl-CoA + NAD+ => 3-oxo-(5Z)-tetradecenoyl-CoA + NADH + H+  (cytosol)
   Genes: (SF2419) or (SF3922)

26. acetyl-CoA acetyltransferase
   3-oxo-(5Z)-tetradecenoyl-CoA + coenzyme A => (3Z)-dodec-3-enoyl-CoA + acetyl-CoA  (cytosol)
   Genes: (SF3921) or (SF2420)

27. multifunctional protein; 3-hydroxyacyl-CoA dehydrogenase
   (3Z)-dodec-3-enoyl-CoA <=> (2E)-dodec-2-enoyl-CoA  (cytosol)
   Genes: SF3922

28. putative crotonase
   (2E)-dodec-2-enoyl-CoA + H2O => (S)-3-hydroxydodecanoyl-CoA  (cytosol)
   Genes: SF3922

29. putative enzyme
   (S)-3-hydroxydodecanoyl-CoA + NAD+ => 3-oxododecanoyl-CoA + NADH + H+  (cytosol)
   Genes: (SF2419) or (SF3922)

30. decanoyl-CoA C-acyltransferase
   3-oxododecanoyl-CoA + coenzyme A => decanoyl-CoA + acetyl-CoA  (cytosol)
   Genes: (SF3921) or (SF2420)

Genes: SF2854, SF3921, SF2420, SF2419, SF3922, SF0271, SF4340, SF1423, SF2646, SF0397

Subsystem: oleate beta-oxidation